One subsystem of Path2Models BMID000000141374, a genome-scale metabolic model of Bacillus weihenstephanensis (strain KBAB4): 2 reactions and 1 gene.
The model assigns no subsystems; reactions are grouped by the KEGG pathway of their KEGG reaction, so a group may be only a fragment of its pathway. Arrows are two-way because the pipeline did not curate directions.

1. Plasmenylethanolamine ethanolamine phosphohydrolase, EC 3.1.4.3
   H(+) + phosphoethanolamine + 1-O-(alk-1-enyl)-2-O-acylglycerol <=> 1-(alk-1-enyl)-2-acyl-sn-glycero-3-phosphoethanolamine + H2O  (intracellular)
   Genes: BcerKBAB4_0591
   KEGG R07381

2. R07384, EC 2.7.8.1
   H(+) + 1-(alk-1-enyl)-2-acyl-sn-glycero-3-phosphoethanolamine + CMP <=> 1-O-(alk-1-enyl)-2-O-acylglycerol + CDP-ethanolamine(1-)  (intracellular)
   Genes: BcerKBAB4_0591
   KEGG R07384

Subsystem: Ether lipid metabolism